AGORA2 Enterococcus faecalis S613: Heme synthesis
Organism: Enterococcus faecalis S613
7 reactions and 1 gene.

- Fe2+ + Protoporphyrin → 2 proton + Protoheme in the cytosol. Ferrochelatase, Cytosol, no gene assigned. MetaNetX MNXR70157.
- L-Glutamate 1-semialdehyde ⇌ 5-Amino-4-oxopentanoate in the cytosol. glutamate-1-semialdehyde aminotransferase (EC 5.4.3.8), no gene assigned. MetaNetX MNXR2422.
- 2 5-Amino-4-oxopentanoate → 2 Water + proton + Porphobilinogen in the cytosol. Porphobilinogen Synthase (EC 4.2.1.24), no gene assigned. Rhea 24067; KEGG R00036; MetaNetX MNXR103095.
- Water + 4 Porphobilinogen → Hydroxymethylbilane + 4 Ammonium in the cytosol. Hydroxymethylbilane Synthase (EC 2.5.1.61, 4.3.1.8), no gene assigned. Rhea 13188; KEGG R00084; MetaNetX MNXR100658.
- Hydroxymethylbilane → Water + Uroporphyrinogen III in the cytosol. Uroporphyrinogen-Iii Synthase (EC 4.2.1.75), no gene assigned. KEGG R03165; MetaNetX MNXR105139.
- 4 proton + Uroporphyrinogen III → 4 Carbon dioxide + Coproporphyrinogen III in the cytosol. Uroporphyrinogen Decarboxylase (Uroporphyrinogen Iii) (EC 4.1.1.37), no gene assigned. KEGG R03197; MetaNetX MNXR105140.
- Coproporphyrinogen III + 2 proton + O2 → 2 Carbon dioxide + 2 Water + Protoporphyrinogen IX in the cytosol. Coproporphyrinogen Oxidase (O2 Required) (EC 1.3.3.3), encoded by HMPREF9376_RS09245. Rhea 18260; KEGG R03220; MetaNetX MNXR96880.